One subsystem of 761_or_mb1_mdr_rdr_dp_mb2_lib_bz_fix (JorgeAEP/JorgeEspejel_MasterThesis), a genome-scale metabolic model of an organism or community that the file does not name: 5 reactions and 4 genes.
The model file names no subsystems; reactions are grouped by the subsystem or pathway that their identifiers have in BiGG, VMH, KEGG or MetaCyc, so a group may be only a fragment of its pathway.

- ATP + CoA + Propionate (n-C3:0) -> AMP + Propanoyl-CoA + Diphosphate in the cytosol. Acetyl-CoA synthase (propionate) (EC 6.2.1.17), encoded by CMKDEE_03227.
- CoA + Propionyladenylate <-> AMP + Propanoyl-CoA in the cytosol. PACPT_1, encoded by CMKDEE_02551 or CMKDEE_03227.
- FAD + Propanoyl-CoA <-> FADH2 + Propenoyl-CoA in the cytosol. PPNDH2, encoded by CMKDEE_01192 or CMKDEE_04138.
- ATP + Propionate (n-C3:0) <-> Diphosphate + Propionyladenylate in the cytosol. APAT_1, encoded by CMKDEE_02551 or CMKDEE_03227.
- CoA + (S)-Methylmalonate semialdehyde + NAD+ -> CO2 + NADH + Propanoyl-CoA in the cytosol. (S)-Methylmalonate semialdehyde:NAD+ oxidoreductase (CoA-propanoylating) (EC 1.2.1.27), encoded by CMKDEE_01192 or CMKDEE_04138.

Subsystem: Propanoate metabolism